One subsystem of AGORA2 Escherichia coli KTE174, a genome-scale metabolic model of Escherichia coli KTE174, version 2.01: 18 reactions and 29 genes.

1. 5-Hydroxy-L-Tryptophan Decarboxy-Lyase, EC 4.1.1.28
   5-hydroxy-L-tryptophan + H+ -> CO2 + Serotonin  (cytosol)
   Genes: WP_001005579.1 or WKQ_RS02075

2. 5-Hydroxykynurenamine Decarboxy-Lyase, EC 4.1.1.28
   5-hydroxykynurenine + H+ -> 5-Hydroxykynurenamine + CO2  (cytosol)
   Genes: WP_001005579.1 or WKQ_RS02075

3. Acetyl Coenzyme A C-Acetyltransferase, EC 2.3.1.9
   2 Acetyl-CoA <-> Acetoacetyl-CoA + CoA  (cytosol)
   Genes: (WP_000438745.1 or WKQ_RS10475 or WKQ_RS02625 or WP_000531944.1) or (WP_000656011.1 or WKQ_RS08225 or WKQ_RS02625 or WKQ_RS10475 or WP_000786563.1 or WKQ_RS11025)

4. anthranilate synthase, EC 4.1.3.27
   chorismate + L-glutamine -> anthranilate + L-glutamate + H+ + Pyruvate  (cytosol)
   Genes: 1169400.3.1494_2_5.peg or 1169400.3.1495_1.peg or 1169400.3.2205_1.peg

5. anthranilate phosphoribosyltransferase, EC 2.4.2.18
   anthranilate + 5-Phospho-alpha-D-ribose 1-diphosphate -> Diphosphate + N-(5-Phospho-D-ribosyl)anthranilate  (cytosol)
   Genes: 1169400.3.1494_2_5.peg

6. phosphoribosylanthranilate isomerase, EC 5.3.1.24
   N-(5-Phospho-D-ribosyl)anthranilate <-> 1-(2-Carboxyphenylamino)-1-deoxy-D-ribulose 5-phosphate  (cytosol)
   Genes: 1169400.3.1493_9_6.peg

7. indole-3-glycerol-phosphate synthase, EC 4.1.1.48
   1-(2-Carboxyphenylamino)-1-deoxy-D-ribulose 5-phosphate + H+ -> C-(3-Indolyl)-glycerol 3-phosphate + CO2 + H2O  (cytosol)
   Genes: 1169400.3.1493_9_6.peg

8. tryptophan synthase (indoleglycerol phosphate), EC 4.2.1.20
   C-(3-Indolyl)-glycerol 3-phosphate + L-serine -> Glyceraldehyde 3-phosphate + H2O + L-tryptophan  (cytosol)
   Genes: 1169400.3.1491_10.peg or 1169400.3.1492_11.peg

9. (1S,2R)-1-C-(indol-3-yl)glycerol 3-phosphate, EC 4.2.1.20
   C-(3-Indolyl)-glycerol 3-phosphate <-> Glyceraldehyde 3-phosphate + Indole  (cytosol)
   Genes: (WKQ_RS15865 and WKQ_RS15860) or WKQ_RS20560

10. tryptophan synthase (indole), EC 4.2.1.122, 4.2.1.20
   Indole + L-serine -> H2O + L-tryptophan  (cytosol)
   Genes: (WKQ_RS15865 and WKQ_RS15860) or WKQ_RS20560

11. L-Tryptophan Decarboxy-Lyase, EC 4.1.1.28
   H+ + L-tryptophan -> CO2 + Tryptamine  (cytosol)
   Genes: WP_001005579.1 or WKQ_RS02075

12. Tryptophan 2-monooxygenase, EC 1.13.12.3
   O2 + L-tryptophan -> CO2 + H2O + Indole-3-acetamide  (cytosol)

13. Tryptophanase (L-tryptophan) irreversible
   H2O + L-tryptophan -> Indole + Ammonium + Pyruvate  (cytosol)

14. anthranilate synthase 2, EC 4.1.3.27
   chorismate + Ammonium -> anthranilate + H2O + H+ + Pyruvate  (cytosol)
   Genes: (WKQ_RS15845 and WKQ_RS15850) or (WKQ_RS20670 or WP_000052186.1)

15. 5-(2-Formylethyl)-4,6-dihydroxypicolinate: NADP+ Oxidoreductase
   5-(beta-Formylethyl)-4,6-dihydroxypicolinate + H2O + NADP+ <-> 5-(beta-Carboxyethyl)-4,6-dihydroxypicolinate + 2 H+ + NADPH  (cytosol)
   Genes: WP_000799949.1 or WP_001289179.1 or WKQ_RS04840

16. 5-(2-Formylethyl)-4,6-dihydroxypicolinate: NAD+ Oxidoreductase
   5-(beta-Formylethyl)-4,6-dihydroxypicolinate + H2O + NAD+ <-> 5-(beta-Carboxyethyl)-4,6-dihydroxypicolinate + 2 H+ + NADH  (cytosol)
   Genes: WKQ_RS04840 or WP_000799949.1 or WP_001289179.1

17. Catalase, EC 1.11.1.6
   2 3-hydroxyanthranilate + 4 O2 -> Cinnavalininate + 2 Hydrogen peroxide + 4 H+ + 2 superoxide  (cytosol)
   Genes: WKQ_RS13805 or WKQ_RS02140

18. Picolinic Acid Decarboxylase, EC 4.1.1.45
   cis,cis-2-amino-3-(3-oxoprop-1-enyl)but-2-enedioate + H+ -> 2-aminomuconate 6-semialdehyde(1-) + CO2  (cytosol)
   Genes: WP_001304925.1

Genes: WP_001005579.1, WKQ_RS02075, WP_000438745.1, WKQ_RS10475, WKQ_RS02625, WP_000531944.1, WP_000656011.1, WKQ_RS08225, WP_000786563.1, WKQ_RS11025, 1169400.3.1494_2_5.peg, 1169400.3.1495_1.peg, 1169400.3.2205_1.peg, WKQ_RS15845, WKQ_RS15850, WKQ_RS20670, WP_000052186.1, WP_000799949.1, WP_001289179.1, WKQ_RS04840, WKQ_RS13805, WKQ_RS02140, 1169400.3.1493_9_6.peg, WP_001304925.1, 1169400.3.1491_10.peg, 1169400.3.1492_11.peg, WKQ_RS15865, WKQ_RS15860, WKQ_RS20560

Subsystem: Tryptophan metabolism